One subsystem of The Consensus Genome-Scale Metabolic Model of Yeast (hongzhonglu/digital_cell_course), a genome-scale metabolic model of Saccharomyces cerevisiae S288C: 30 reactions and 6 genes.

- 1D-myo-inositol 1-phosphate [endoplasmic reticulum] ⇌ 1D-myo-inositol 1-phosphate [cytoplasm]. 1D-myo-inositol 1-phosphate transport, no gene assigned.
- ADP [cytoplasm] ⇌ ADP [endoplasmic reticulum]. ADP transport, no gene assigned.
- ATP [cytoplasm] ⇌ ATP [endoplasmic reticulum]. ATP transport, no gene assigned.
- CO2 [cytoplasm] ⇌ CO2 [endoplasmic reticulum]. CO2 transport, no gene assigned.
- CoA [cytoplasm] ⇌ CoA [endoplasmic reticulum]. coenzyme A transport, no gene assigned.
- dolichyl phosphate [cytoplasm] ⇌ dolichyl phosphate [endoplasmic reticulum]. dolichol phosphate transport, no gene assigned.
- ergosta-5,7,22,24(28)-tetraen-3beta-ol [cytoplasm] ⇌ ergosta-5,7,22,24(28)-tetraen-3beta-ol [endoplasmic reticulum]. ergosta-5,6,22,24,(28)-tetraen-3beta-ol transport, no gene assigned.
- ergosterol [endoplasmic reticulum] ⇌ ergosterol [cytoplasm]. ergosterol transport, no gene assigned.
- H+ [cytoplasm] ⇌ H+ [endoplasmic reticulum]. H+ diffusion, no gene assigned.
- hexacosanoyl-CoA [cytoplasm] ⇌ hexacosanoyl-CoA [endoplasmic reticulum]. hexacosanoyl-CoA transport, no gene assigned.
- L-serine [cytoplasm] ⇌ L-serine [endoplasmic reticulum]. L-serine transport, encoded by GAP1 [YKR039W].
- mannan [cytoplasm] ⇌ mannan [endoplasmic reticulum]. mannan transport, no gene assigned.
- NADP(+) [cytoplasm] ⇌ NADP(+) [endoplasmic reticulum]. NADP(+) transport, no gene assigned.
- NADPH [cytoplasm] ⇌ NADPH [endoplasmic reticulum]. NADPH transport, no gene assigned.
- oxygen [cytoplasm] ⇌ oxygen [endoplasmic reticulum]. O2 transport, no gene assigned.
- palmitoyl-CoA [cytoplasm] ⇌ palmitoyl-CoA [endoplasmic reticulum]. palmitoyl-CoA transport, no gene assigned.
- squalene [cytoplasm] ⇌ squalene [endoplasmic reticulum]. squalene transport, no gene assigned.
- (S)-2,3-epoxysqualene [endoplasmic reticulum] ⇌ (S)-2,3-epoxysqualene [cytoplasm]. squalene-2,3-epoxide transport, no gene assigned.
- tetracosanoyl-CoA [cytoplasm] ⇌ tetracosanoyl-CoA [endoplasmic reticulum]. tetracosanoyl-CoA transport, no gene assigned.
- H2O [cytoplasm] ⇌ H2O [endoplasmic reticulum]. water diffusion, encoded by AQY2 [YLL052C] or AQY1 [YPR192W].
- long-chain base backbone [endoplasmic reticulum] → long-chain base backbone [cytoplasm]. long-chain base transport, no gene assigned. pseudo-reaction part of the SLIMEr formalism (PR #112); units in mg/gDWh
- long-chain base phosphate backbone [endoplasmic reticulum] → long-chain base phosphate backbone [cytoplasm]. long-chain base phosphate transport, no gene assigned. pseudo-reaction part of the SLIMEr formalism (PR #112); units in mg/gDWh
- ATP [cytoplasm] + H2O [cytoplasm] + Mn(2+) [cytoplasm] ⇌ ADP [cytoplasm] + H+ [cytoplasm] + phosphate [cytoplasm] + Mn(2+) [endoplasmic reticulum]. Manganese-transporting ATPase 1 (EC 3.6.3.-), encoded by SPF1 [YEL031W]. added after new annotation (PR #142)
- Zn(2+) [cytoplasm] ⇌ Zn(2+) [endoplasmic reticulum]. Zinc transporter YKE4, encoded by YKE4 [YIL023C]. added after new annotation (PR #142)
- sulphate [cytoplasm] ⇌ sulphate [endoplasmic reticulum]. Putative sulfate transporter YPR003C, encoded by YPR003C. added after new annotation (PR #142)
- acetate [cytoplasm] ⇌ acetate [endoplasmic reticulum]. acetate transport, no gene assigned. added after Gapfilling (PR #185); rhea:27814; unknown transporter
- H+ [cytoplasm] + O-phosphoethanolamine [cytoplasm] ⇌ H+ [endoplasmic reticulum] + O-phosphoethanolamine [endoplasmic reticulum]. O-phosphoethanolamine transport, no gene assigned. added after Gapfilling (PR #185); seed:rxn05716; unknown transporter
- UMP [cytoplasm] ⇌ UMP [endoplasmic reticulum]. UMP transport, no gene assigned. added after Gapfilling (PR #185); rhea:27926; unknown transporter
- glutathione [cytoplasm] ⇌ glutathione [endoplasmic reticulum]. glutathione transport, no gene assigned. added after Gapfilling (PR #185); seed:rxn08677; unknown transporter
- UDP-D-glucose [cytoplasm] ⇌ UDP-D-glucose [endoplasmic reticulum]. UDP-D-glucose transport, no gene assigned. added after Gapfilling (PR #185); seed:rxn09353; unknown transporter

Genes: GAP1, AQY2, AQY1, SPF1, YKE4, YPR003C

Subsystem: Transport [c, er]